L_lactis_310 (DriesClose/Validation-PaRMMoSaHN): Calvin-Benson-Bassham cycle
Organism: an organism or community that the file does not name
25 reactions and 9 genes.

reaction | equation | compartment | EC | gene rule | PMID
3-phospho-D-glycerate carboxy-lyase (dimerizing; D-ribulose-1,5-bisphosphate-forming) | H2O + CO2 + D-Ribulose 1,5-bisphosphate -> 2 H+ + 2 3-Phosphoglycerate | cytosol | 4.1.1.39 | - | -
ATP:3-phospho-D-glycerate 1-phosphotransferase | 3-Phosphoglycerate + ATP <-> ADP + 1,3-Bisphospho-D-glycerate | cytosol | 2.7.2.3 | MAHDIM_01840 | -
D-Glyceraldehyde-3-phosphate:NADP+ oxidoreductase(phosphorylating) | H+ + NADPH + 1,3-Bisphospho-D-glycerate -> Phosphate + NADP + Glyceraldehyde3-phosphate | cytosol | 1.2.1.13 | MAHDIM_03160 or MAHDIM_12715 | -
D-glyceraldehyde-3-phosphate aldose-ketose-isomerase | Glyceraldehyde3-phosphate <-> Glycerone-phosphate | cytosol | 5.3.1.1 | MAHDIM_06465 | -
D-fructose-1,6-bisphosphate D-glyceraldehyde-3-phosphate-lyase (glycerone-phosphate-forming) | D-fructose-1,6-bisphosphate <-> Glycerone-phosphate + Glyceraldehyde3-phosphate | cytosol | 4.1.2.13, 4.1.2.7 | MAHDIM_11065 | -
Sedoheptulose 1,7-bisphosphate D-glyceraldehyde-3-phosphate-lyase | Sedoheptulose 1,7-bisphosphate <-> D-Erythrose4-phosphate + Glycerone-phosphate | cytosol | 4.1.2.13, 4.1.2.7 | MAHDIM_11065 | -
D-Fructose 1-phosphate D-glyceraldehyde-3-phosphate-lyase | D-fructose-1-phosphate <-> Glycerone-phosphate + D-Glyceraldehyde | cytosol | 4.1.2.13, 4.1.2.7 | MAHDIM_11065 | -
beta-D-fructose-1,6-bisphosphate D-glyceraldehyde-3-phosphate-lyase (glycerone-phosphate-forming) | 1,6-di-O-phosphonato-beta-D-fructofuranose <-> Glycerone-phosphate + Glyceraldehyde3-phosphate | cytosol | 4.1.2.13, 4.1.2.7 | MAHDIM_11065 | -
D-Fructose 6-phosphate:D-glyceraldehyde-3-phosphate glycolaldehyde transferase | D-fructose-6-phosphate + Glyceraldehyde3-phosphate <-> D-Erythrose4-phosphate + D-Xylulose5-phosphate | cytosol | 2.2.1.1 | MAHDIM_09155 | -
D-Ribulose-5-phosphate 3-epimerase | D-Ribulose5-phosphate <-> D-Xylulose5-phosphate | cytosol | 5.1.3.1 | MAHDIM_11200 | -
Sedoheptulose-7-phosphate:D-glyceraldehyde-3-phosphate glycolaldehyde transferase | Glyceraldehyde3-phosphate + Sedoheptulose7-phosphate <-> ribose-5-phosphate + D-Xylulose5-phosphate | cytosol | 2.2.1.1 | MAHDIM_09155 | -
D-ribose-5-phosphate aldose-ketose-isomerase | ribose-5-phosphate <-> D-Ribulose5-phosphate | cytosol | 5.3.1.6 | MAHDIM_12650 | -
D-ribose-5-phosphate aldose-ketose-isomerase | alpha-D-Ribose 5-phosphate <-> D-Ribulose5-phosphate | cytosol | 5.3.1.6 | MAHDIM_12650 | -
sedoheptulose-7-phosphate:D-glyceraldehyde-3-phosphate glycolaldehydetransferase | ribose-5-phosphate + Aminofructose 6-phosphate <-> Sedoheptulose7-phosphate + Iminoerythrose 4-phosphate | cytosol | 2.2.1.1 | MAHDIM_09155 | -
D-Sedoheptulose-7-phosphate:thiamin diphosphate glycolaldehydetransferase | TPP + Sedoheptulose7-phosphate <-> ribose-5-phosphate + 2-(1,2-Dihydroxyethyl)-TPP | cytosol | 2.2.1.1 | MAHDIM_09155 | -
D-xylulose-5-phosphate:thiamin diphosphate glycolaldehydetransferase | TPP + D-Xylulose5-phosphate <-> Glyceraldehyde3-phosphate + 2-(1,2-Dihydroxyethyl)-TPP | cytosol | 2.2.1.1 | MAHDIM_09155 | -
Sedoheptulose-7-phosphate:D-glyceraldehyde-3-phosphate glycolaldehyde transferase | Glyceraldehyde3-phosphate + Sedoheptulose7-phosphate <-> D-Xylulose5-phosphate + alpha-D-Ribose 5-phosphate | cytosol | 2.2.1.1 | MAHDIM_09155 | -
beta-D-Fructose 6-phosphate:D-glyceraldehyde-3-phosphate glycolaldehyde transferase | Glyceraldehyde3-phosphate + 6-O-phosphonato-beta-D-fructofuranose <-> D-Erythrose4-phosphate + D-Xylulose5-phosphate | cytosol | 2.2.1.1 | MAHDIM_09155 | -
sedoheptulose-7-phosphate:D-glyceraldehyde-3-phosphate glycolaldehydetransferase | Aminofructose 6-phosphate + alpha-D-Ribose 5-phosphate <-> Sedoheptulose7-phosphate + Iminoerythrose 4-phosphate | cytosol | 2.2.1.1 | MAHDIM_09155 | -
D-Sedoheptulose-7-phosphate:thiamin diphosphate glycolaldehydetransferase | TPP + Sedoheptulose7-phosphate <-> 2-(1,2-Dihydroxyethyl)-TPP + alpha-D-Ribose 5-phosphate | cytosol | 2.2.1.1 | MAHDIM_09155 | -
D-Fructose-1,6-bisphosphate 1-phosphohydrolase | H2O + D-fructose-1,6-bisphosphate -> Phosphate + D-fructose-6-phosphate | cytosol | 3.1.3.11 | MAHDIM_01905 | -
D-Ribulose 1,5-bisphosphate oxygenase | D-Ribulose 1,5-bisphosphate + O2 -> 2 H+ + 3-Phosphoglycerate + 2-Phosphoglycolate | cytosol | 4.1.1.39 | - | -
beta-D-Fructose 1,6-bisphosphate 1-phosphohydrolase | H2O + 1,6-di-O-phosphonato-beta-D-fructofuranose -> Phosphate + 6-O-phosphonato-beta-D-fructofuranose | cytosol | 3.1.3.11 | MAHDIM_01905 | -
Fructose-bisphosphatase | H2O + 1,6-di-O-phosphonato-beta-D-fructofuranose -> Phosphate + D-fructose-6-phosphate | cytosol | 3.1.3.11 | MAHDIM_01905 | -
Ribulose Phosphate 3 Epimerase | L-ribulose-5-phosphate <-> L-Xylulose 5-phosphate | cytosol | 5.1.3.1 | MAHDIM_11200 | -

Genes: MAHDIM_01905, MAHDIM_06465, MAHDIM_12650, MAHDIM_03160, MAHDIM_12715, MAHDIM_09155, MAHDIM_11065, MAHDIM_01840, MAHDIM_11200